One subsystem of SRR9205688.asm1 (Gibbons-Lab/2021_microbiome_course_data), a genome-scale metabolic model of an organism or community that the file does not name: 10 reactions and 11 genes.
The model file names no subsystems; reactions are grouped by the subsystem or pathway that their identifiers have in BiGG, VMH, KEGG or MetaCyc, so a group may be only a fragment of its pathway.

- Cellobiose + H2O <-> 2 D-Glucose in the cytosol. Beta-glucosidase (EC 3.2.1.21, 3.2.1.74), encoded by k141_23_255 or k141_67_69. KEGG R00306, R06104; MetaNetX MNXR96241.
- H2O + Maltose 6'-phosphate <-> D-Glucose 6-phosphate + D-Glucose in the cytosol. Maltose 6  phosphate glucosidase (EC 3.2.1.122), no gene assigned. Rhea 20421, 20422; KEGG R00838, R06115; MetaNetX MNXR101336.
- ATP + Cellobiose + H2O -> ADP + D-Glucose 6-phosphate + D-Glucose + H+ in the cytosol. Beta-glucoside kinase, encoded by k141_23_118. MetaNetX MNXR96243.
- ATP + Maltose <-> ADP + H+ + Alpha-maltose 1-phosphate in the cytosol. RXN-12960, encoded by k141_15_26.
- 2 Alpha-maltose 1-phosphate -> Glycogen 4 units linear glucan + 2 Phosphate in the cytosol. Maltosyltransferase  4 units specific, no gene assigned.
- Glycogen 4 units linear glucan -> Branching glycogen 4 units in the cytosol. 1 4 alpha glucan branching enzyme  glyg4n   bglyg4n, no gene assigned.
- Branching glycogen 4 units -> Glycogen 4 units linear glucan in the cytosol. Glycogen debranching enzyme  bglyg4n   glyg4n, encoded by k141_46_235.
- Branching glycogen 4 units + H2O -> Maltotetraose in the cytosol. Isoamylase, encoded by k141_46_235.
- H2O + Maltose -> 2 D-Glucose in the cytosol. Alpha glucosidase (EC 3.2.1.20), encoded by k141_15_18 or k141_15_26 or k141_15_27 or k141_15_28 or k141_44_184 or k141_58_1. KEGG R00028; MetaNetX MNXR101350.
- Maltose + Phosphate -> H2O + Maltose 6'-phosphate in the cytosol. MNXR86162, encoded by k141_65_31.

Subsystem: Starch and sucrose metabolism